One subsystem of AGORA2 Enterococcus faecium F9730129 1, a genome-scale metabolic model of Enterococcus faecium F9730129 1, version 2.01: 12 reactions and 16 genes.

1. S-adenosylhomocysteine nucleosidase reversible, EC 3.2.2.9
   S-Adenosyl-L-homocysteine + H2O ⇌ Adenine + S-Ribosyl-L-homocysteine  (cytosol)
   Genes: SMS_RS08835 and SMS_RS08835

2. S-ribosylhomocysteine cleavage enzyme, EC 4.4.1.21
   S-Ribosyl-L-homocysteine → 4,5-dihydroxy-2,3-pentanedione + L-homocysteine  (cytosol)
   Genes: SMS_RS09150

3. Cystathionine Beta-Synthase, EC 4.2.1.22
   L-homocysteine + L-serine → L-cystathionine + H2O  (cytosol)
   Genes: 1157479.3.1432_5.peg or 1157479.3.2548_8.peg

4. Cystathionine G-Lyase, EC 4.4.1.1
   L-cystathionine + H2O → 2-Oxobutanoate + L-cysteine + Ammonium  (cytosol)
   Genes: SMS_RS09145

5. Cysteine Desulfhydrase, EC 4.4.1.1
   L-cysteine + H2O → Hydrogen sulfide + Ammonium + Pyruvate  (cytosol)
   Genes: SMS_RS09145 or SMS_RS12625

6. cysteine synthase, EC 2.5.1.47
   O-Acetyl-L-serine + Hydrogen sulfide → Acetate + L-cysteine + H+  (cytosol)
   Genes: 1157479.3.1432_5.peg or 1157479.3.2548_8.peg

7. cysteine synthase (Thiosulfate), EC 2.5.1.47
   O-Acetyl-L-serine + Reduced thioredoxin + thiosulfate(2-) ⇌ Acetate + L-cysteine + H+ + Sulfite + Oxidized thioredoxin  (cytosol)
   Genes: SMS_RS14935

8. L-methionine-S-oxide reductase, reversible, EC 1.8.4.13, 1.8.4.14
   L-Methionine Sulfoxide + Reduced thioredoxin ⇌ H2O + L-methionine + Oxidized thioredoxin  (cytosol)
   Genes: SMS_RS15865 or SMS_RS09715

9. Methionine Adenosyltransferase, EC 2.5.1.6
   ATP + H2O + L-methionine → S-Adenosyl-L-methionine + phosphate + Diphosphate  (cytosol)
   Genes: SMS_RS10560

10. 5 methyltetrahydropteroyltriglutamate homocysteine S methyltransferase, EC 2.1.1.14
   5 Methyltetrahydropteroyltri L glutamate + L-homocysteine → L-methionine + Tetrahydropteroyltri L glutamate  (cytosol)
   Genes: 1157479.3.1911_20.peg or 1157479.3.2348_20.peg

11. Serine acetyltransferase (EC 2.3.1.30)
   Acetyl-CoA + L-serine → O-Acetyl-L-serine + CoA  (cytosol)
   Genes: 1157479.3.2541_3.peg or 1157479.3.463_1.peg

12. L-Serine Ammonia-Lyase Ec:4.3.1.17
   L-serine → Ammonium + Pyruvate  (cytosol)
   Genes: SMS_RS11740 and SMS_RS11745

Subsystem: Methionine and cysteine metabolism